Path2Models BMID000000142024: Reactions with no subsystem (part 1 of 3)
Organism: Helicobacter pylori (strain P12)
419 reactions and 212 genes.

1. Cystathionine L-homocysteine-lyase (deaminating), EC 4.4.1.8
   H2O + cystathionine ⇌ homocysteine zwitterion + NH4(+) + pyruvate  (intracellular)
   Genes: HPP12_0108
   KEGG R01285

2. D-amino-acid:(acceptor) oxidoreductase (deaminating), EC 1.4.99.1
   H2O + a D-amino acid + an oxidized electron acceptor ⇌ H(+) + NH4(+) + AH2 + a 2-oxocarboxylate  (intracellular)
   Genes: MetaCyc_GJ8D_958_MONOMER
   KEGG R07166

3. succinate:acceptor oxidoreductase, EC 1.3.99.1
   AH2 + fumarate(2-) ⇌ succinate(2-) + an oxidized electron acceptor  (intracellular)
   Genes: HPP12_0192 or HPP12_0193 or HPP12_0194 or MetaCyc_GJ8D_201_MONOMER
   KEGG R00412

4. donor:hydrogen-peroxide oxidoreductase, EC 1.11.1.16, 1.11.1.21, 1.11.1.7
   2 H2O + an oxidized electron acceptor ⇌ hydrogen peroxide + AH2  (intracellular)
   Genes: MetaCyc_GJ8D_891_MONOMER
   KEGG R03532

5. MNXR57578_i, EC 4.1.99.19
   2 H(+) + 2-iminoacetate + 5'-deoxyadenosine + L-methionine zwitterion + 4-methylphenol + an oxidized electron acceptor ⇌ S-adenosyl-L-methionine + AH2 + L-tyrosine zwitterion  (intracellular)

6. NADH:acceptor oxidoreductase, EC 1.6.99.3, 1.6.99.5
   H(+) + NADH(2-) + an oxidized electron acceptor ⇌ AH2 + NAD(+)  (intracellular)
   Genes: MetaCyc_GJ8D_1266_MONOMER or MetaCyc_GJ8D_1267_MONOMER or MetaCyc_GJ8D_1268_MONOMER or MetaCyc_GJ8D_1269_MONOMER or MetaCyc_GJ8D_1272_MONOMER or MetaCyc_GJ8D_1273_MONOMER or MetaCyc_GJ8D_1274_MONOMER or MetaCyc_GJ8D_1275_MONOMER or MetaCyc_GJ8D_1276_MONOMER or MetaCyc_GJ8D_1277_MONOMER or MetaCyc_GJ8D_1278_MONOMER or MetaCyc_GJ8D_1279_MONOMER
   KEGG R00281

7. ammonia monooxygenase, EC 1.14.99.39
   H2O + hydroxylamine + an oxidized electron acceptor ⇌ NH4(+) + AH2 + dioxygen  (intracellular)
   KEGG R09519

8. MNXR63289_i
   H(+) + 2-acetyllactate + an oxidized electron acceptor ⇌ CO(2) + butane-2,3-dione + AH2  (intracellular)

9. MNXR62055_i, EC 1.14.-.-
   H2O + 3-demethylubiquinol-8 + an oxidized electron acceptor ⇌ 5-methoxy-2-methyl-3-octaprenylhydroquinone + AH2 + dioxygen  (intracellular)

10. MNXR36762_i, EC 2.1.1.201
   H(+) + 5-methoxy-2-methyl-3-octaprenylhydroquinone + S-adenosyl-L-homocysteine ⇌ S-adenosyl-L-methionine + 6-methoxy-2-octaprenylhydroquinone  (intracellular)
   Genes: MetaCyc_GJ8D_1504_MONOMER

11. MNXR36761_i, EC 1.14.13.-
   H2O + NADP(+) + 6-methoxy-2-octaprenylhydroquinone ⇌ H(+) + 2-methoxy-6-(all-trans-octaprenyl)phenol + dioxygen + NADPH  (intracellular)

12. RXN-13991
   a 7,8-dihydroxy-long-chain acyl-[acp]: + dioxygen + a reduced flavodoxin ⇌ 7-oxoheptanoyl-[acyl-carrier-protein]: + an n-alkanal + 2 H2O + an oxidized flavodoxin  (intracellular)

13. RXN-13834
   acyl-[acyl-carrier protein] + 2 a reduced flavodoxin + 3 dioxygen ⇌ a pimelyl-[acp] + an n-alkanal + 2 an oxidized flavodoxin + 3 H2O + H(+)  (intracellular)

14. RXN-13837
   7-oxoheptanoyl-[acyl-carrier-protein]: + an oxidized flavodoxin + H2O ⇌ a pimelyl-[acp] + a reduced flavodoxin + H(+)  (intracellular)

15. MNXR21513_i, EC 3.1.1.85
   H(+) + a pimelyl-[acp] + methanol ⇌ a pimelyl-[acp] methyl ester + H2O  (intracellular)

16. MNXR21512_i, EC 1.3.1.10
   H(+) + an enoylpimelyl-[acp] methyl ester + NADPH ⇌ a pimelyl-[acp] methyl ester + NADP(+)  (intracellular)

17. MNXR21508_i, EC 1.3.1.10
   H(+) + an enoylglutaryl-[acp] methyl ester + NADPH ⇌ a glutaryl-[acp] methyl ester + NADP(+)  (intracellular)

18. MNXR37413_i, EC 2.3.1.41
   a 3-oxo-pimelyl-[acp] methyl ester + CO(2) + holo-[acyl-carrier protein] ⇌ a glutaryl-[acp] methyl ester + a malonyl-[acp]  (intracellular)

19. MNXR24531_i, EC 2.3.1.41
   CoA + CO(2) + a 3-oxo-behenoyl-[acp] ⇌ icosanoyl-CoA(4-) + a malonyl-[acp]  (intracellular)
   Genes: MetaCyc_GJ8D_210_MONOMER

20. MNXR62388_i, EC 2.3.1.180
   a 3-oxo-glutaryl-[acp] methyl ester + CoA + CO(2) ⇌ a malonyl-[acp] + malonyl-CoA methyl ester  (intracellular)

21. MNXR37885_i, EC 2.3.1.41
   CO(2) + a 3-oxo-palmitoyl-[acp] + holo-[acyl-carrier protein] ⇌ a myristoyl-[acp] + a malonyl-[acp]  (intracellular)

22. MNXR23953_i, EC 1.3.1.9
   H(+) + NADH(2-) + a trans tetradec-2-enoyl-[acp] ⇌ a myristoyl-[acp] + NAD(+)  (intracellular)

23. MNXR37201_i, EC 2.3.1.-
   holo-[acyl-carrier protein] + Kdo2-lipid A(6-) ⇌ (KDO)2-(lauroyl)-lipid IVA + a myristoyl-[acp]  (intracellular)

24. pyruvate:NAD+ 2-oxidoreductase (CoA-acetylating), EC 1.2.1.-, 1.2.1.51, 1.2.4.1, 1.8.1.4, 2.3.1.12
   CoA + pyruvate + NAD(+) ⇌ NADH(2-) + CO(2) + acetyl-CoA(4-)  (intracellular)
   Genes: HPP12_1073 or HPP12_1074 or HPP12_1075 or HPP12_1076
   KEGG R00209

25. Acetyl-CoA:carbon-dioxide ligase (ADP-forming), EC 6.4.1.2
   acetyl-CoA(4-) + Carboxybiotin-carboxyl-carrier protein ⇌ malonyl-CoA(5-) + Holo-[carboxylase]  (intracellular)
   Genes: HPP12_0564 or HPP12_0946 or HPP12_1050 or HPP12_1051
   KEGG R04386

26. biotin-carboxyl-carrier-protein:carbon-dioxide ligase (ADP-forming), EC 6.3.4.14
   ATP + bicarbonate + Holo-[carboxylase] ⇌ Carboxybiotin-carboxyl-carrier protein + ADP + phosphate  (intracellular)
   Genes: HPP12_1051 or HPP12_0564 or HPP12_0946 or HPP12_1050
   KEGG R04385

27. MNXR63875_i, EC 6.4.1.2
   a biotinylated [BCCP dimer] + malonyl-CoA ⇌ a carboxylated-biotinylated [BCCP dimer] + acetyl-CoA(4-)  (intracellular)
   Genes: MetaCyc_GJ8D_968_MONOMER

28. MNXR20175_i, EC 6.3.4.14
   H(+) + a carboxylated-biotinylated [BCCP dimer] + ADP + phosphate ⇌ ATP + bicarbonate + a biotinylated [BCCP dimer]  (intracellular)
   Genes: MetaCyc_GJ8D_1079_MONOMER

29. MNXR61852_i, EC 6.4.1.2
   H(+) + ADP + phosphate + malonyl-CoA ⇌ acetyl-CoA(4-) + ATP + bicarbonate  (intracellular)
   Genes: MetaCyc_GJ8D_578_MONOMER or MetaCyc_GJ8D_968_MONOMER

30. MNXR6776_i, EC 4.1.1.31
   oxaloacetate + phosphate ⇌ bicarbonate + phosphoenolpyruvate  (intracellular)

31. R07641, EC 6.3.4.16, 6.3.5.5
   2 H(+) + carbamoyl phosphate(2-) + 2 ADP + phosphate ⇌ NH4(+) + 2 ATP + bicarbonate  (intracellular)
   Genes: MetaCyc_GJ8D_934_MONOMER or MetaCyc_GJ8D_1243_MONOMER
   KEGG R07641

32. MNXR49238_i, EC 1.4.5.-
   NH4(+) + pyruvate + an electron-transfer-related quinol ⇌ D-alanine zwitterion + H2O + an electron-transfer-related quinone  (intracellular)
   Genes: MetaCyc_GJ8D_958_MONOMER

33. MNXR49865_i, EC 1.1.5.3
   glycerone phosphate + an electron-transfer-related quinol ⇌ an electron-transfer-related quinone + sn-glycerol 3-phosphate(2-)  (intracellular)
   Genes: MetaCyc_GJ8D_693_MONOMER

34. MNXR49244_i, EC 1.1.5.-
   pyruvate + an electron-transfer-related quinol ⇌ an electron-transfer-related quinone + (R)-lactate  (intracellular)
   Genes: MetaCyc_GJ8D_1228_MONOMER

35. MNXR61446_i, EC 1.1.2.5
   2 H(+) + 2 a reduced cytochrome c-553 + pyruvate ⇌ 2 an oxidized cytochrome c-553 + (R)-lactate  (intracellular)
   Genes: MetaCyc_GJ8D_1228_MONOMER

36. MNXR63900_i, EC 1.1.5.3
   L-glutamine residue + sn-glycerol 3-phosphate(2-) ⇌ an ubiquinol + glycerone phosphate  (intracellular)
   Genes: MetaCyc_GJ8D_693_MONOMER

37. MNXR63912_i, EC 1.6.5.3, 1.6.5.9
   H(+) + NADH(2-) + L-glutamine residue ⇌ an ubiquinol + NAD(+)  (intracellular)
   Genes: MetaCyc_GJ8D_1266_MONOMER or MetaCyc_GJ8D_1267_MONOMER or MetaCyc_GJ8D_1268_MONOMER or MetaCyc_GJ8D_1269_MONOMER or MetaCyc_GJ8D_1270_MONOMER or MetaCyc_GJ8D_1271_MONOMER or MetaCyc_GJ8D_1272_MONOMER or MetaCyc_GJ8D_1273_MONOMER or MetaCyc_GJ8D_1274_MONOMER or MetaCyc_GJ8D_1275_MONOMER or MetaCyc_GJ8D_1276_MONOMER or MetaCyc_GJ8D_1277_MONOMER or MetaCyc_GJ8D_1278_MONOMER or MetaCyc_GJ8D_1279_MONOMER

38. MNXR62045_i, EC 1.6.5.3
   5 H(+) + NADH(2-) + L-glutamine residue ⇌ 4 H(+) + an ubiquinol + NAD(+)  (intracellular)
   Genes: MetaCyc_GJ8D_1266_MONOMER or MetaCyc_GJ8D_1267_MONOMER or MetaCyc_GJ8D_1268_MONOMER or MetaCyc_GJ8D_1269_MONOMER or MetaCyc_GJ8D_1270_MONOMER or MetaCyc_GJ8D_1271_MONOMER or MetaCyc_GJ8D_1272_MONOMER or MetaCyc_GJ8D_1273_MONOMER or MetaCyc_GJ8D_1274_MONOMER or MetaCyc_GJ8D_1275_MONOMER or MetaCyc_GJ8D_1276_MONOMER or MetaCyc_GJ8D_1277_MONOMER or MetaCyc_GJ8D_1278_MONOMER or MetaCyc_GJ8D_1279_MONOMER

39. MNXR64189_i, EC 1.3.5.1
   succinate(2-) + L-glutamine residue ⇌ an ubiquinol + fumarate(2-)  (intracellular)
   Genes: MetaCyc_GJ8D_200_MONOMER

40. MNXR61449_i, EC 1.10.2.2
   2 a reduced c-type cytochrome + L-glutamine residue ⇌ an ubiquinol + 2 ferricytochrome c  (intracellular)
   Genes: MetaCyc_GJ8D_1589_MONOMER

41. MNXR63984_i
   H(+) + an ubiquinol + (S)-1-pyrroline-5-carboxylate ⇌ L-proline + L-glutamine residue  (intracellular)
   Genes: MetaCyc_GJ8D_55_MONOMER

42. MNXR63948_i, EC 1.3.5.2, 1.3.99.11
   (S)-dihydroorotate + L-glutamine residue ⇌ an ubiquinol + orotate  (intracellular)
   Genes: MetaCyc_GJ8D_445_MONOMER

43. MNXR61914_i, EC 1.9.3.1
   2 H2O + 4 ferricytochrome c ⇌ 4 a reduced c-type cytochrome + dioxygen  (intracellular)
   Genes: MetaCyc_GJ8D_150_MONOMER or MetaCyc_GJ8D_151_MONOMER or MetaCyc_GJ8D_152_MONOMER or MetaCyc_GJ8D_153_MONOMER

44. MNXR61976_i, EC 1.7.2.-
   H2O + 2 ferricytochrome c + hydroxylamine ⇌ 5 H(+) + nitrite + 2 a reduced c-type cytochrome  (intracellular)

45. MNXR63084_i
   a reduced c-type cytochrome + an oxidized cytochrome c554 ⇌ a reduced cytochrome c554 + ferricytochrome c  (intracellular)

46. MNXR61915_i, EC 1.11.1.5
   2 H2O + 2 ferricytochrome c ⇌ 2 a reduced c-type cytochrome + hydrogen peroxide  (intracellular)
   Genes: MetaCyc_GJ8D_1482_MONOMER

47. RXN-13836
   a 7-hydroxy-long-chain acyl-[acp]: + a reduced flavodoxin + dioxygen ⇌ a 7,8-dihydroxy-long-chain acyl-[acp]: + an oxidized flavodoxin + H2O  (intracellular)

48. RXN-13835
   acyl-[acyl-carrier protein] + a reduced flavodoxin + dioxygen ⇌ a 7-hydroxy-long-chain acyl-[acp]: + an oxidized flavodoxin + H2O  (intracellular)

49. MNXR24363_i
   H2O + dCTP(3-) + an oxidized flavodoxin ⇌ a reduced flavodoxin + CTP(3-)  (intracellular)

50. MNXR24364_i
   H2O + an oxidized flavodoxin + dUTP(3-) ⇌ UTP (3-) + a reduced flavodoxin  (intracellular)

51. MNXR24366_i
   H2O + dGTP(3-) + an oxidized flavodoxin ⇌ a reduced flavodoxin + GTP  (intracellular)

52. MNXR24365_i
   H2O + dATP + an oxidized flavodoxin ⇌ ATP + a reduced flavodoxin  (intracellular)

53. MNXR20673_i, EC 1.2.99.-
   H(+) + CoA + pyruvate + an oxidized flavodoxin ⇌ CO(2) + acetyl-CoA(4-) + a reduced flavodoxin  (intracellular)
   Genes: MetaCyc_GJ8D_1104_MONOMER or MetaCyc_GJ8D_1105_MONOMER or MetaCyc_GJ8D_1106_MONOMER

54. MNXR61851_i, EC 2.3.1.9
   CoA + acetoacetyl-CoA ⇌ 2 acetyl-CoA(4-)  (intracellular)

55. MNXR24111_i, EC 2.3.1.12
   CoA + a [pyruvate dehydrogenase E2 protein] N6-S-acetyldihydrolipoyl-L-lysine ⇌ a [pyruvate dehydrogenase E2 protein] N6-dihydrolipoyl-L-lysine + acetyl-CoA(4-)  (intracellular)

56. MNXR24110_i, EC 1.8.1.4
   H(+) + NADH(2-) + a [pyruvate dehydrogenase E2 protein] N6-lipoyl-L-lysine ⇌ a [pyruvate dehydrogenase E2 protein] N6-dihydrolipoyl-L-lysine + NAD(+)  (intracellular)

57. 2-Oxoglutarate dehydrogenase complex, EC 1.2.1.52, 1.2.4.2, 1.8.1.4, 2.3.1.61
   CoA + 2-oxoglutarate + NAD(+) ⇌ NADH(2-) + CO(2) + succinyl-CoA(5-)  (intracellular)
   Genes: HPP12_0595 or HPP12_0596 or HPP12_0597 or HPP12_0598
   KEGG R08549

58. 2-oxoglutarate:[dihydrolipoyllysine-residue succinyltransferase]-lipoyllysine 2-oxidoreductase (decarboxylating, acceptor-succinylating), EC 1.2.4.2
   2 H(+) + 2-oxoglutarate + Enzyme N6-(lipoyl)lysine ⇌ CO(2) + [Dihydrolipoyllysine-residue succinyltransferase] S-succinyldihydrolipoyllysine  (intracellular)
   Genes: HPP12_0595 or HPP12_0596 or HPP12_0597 or HPP12_0598
   KEGG R01700

59. N -Carbamoyl-D-amino acid amidohydrolase, EC 3.5.1.77
   CO(2) + NH4(+) + a D-amino acid ⇌ N-carbamoyl-D-amino acid + H2O  (intracellular)
   Genes: MetaCyc_GJ8D_317_MONOMER
   KEGG R02190

60. R03758, EC 1.1.1.103
   2 H(+) + L-2-amino-3-oxobutanoate ⇌ ammonioacetone + CO(2)  (intracellular)
   KEGG R03758

61. MNXR24112_i, EC 1.2.4.1
   H(+) + pyruvate + a [pyruvate dehydrogenase E2 protein] N6-lipoyl-L-lysine ⇌ CO(2) + a [pyruvate dehydrogenase E2 protein] N6-S-acetyldihydrolipoyl-L-lysine  (intracellular)

62. MNXR62612_i
   Thiamine diphosphate + a [pyruvate dehydrogenase E2 protein] N6-S-acetyldihydrolipoyl-L-lysine ⇌ a [pyruvate dehydrogenase E2 protein] N6-lipoyl-L-lysine + 2-Hydroxyethyl-ThPP  (intracellular)

63. MNXR61836_i, EC 2.3.1.37
   H(+) + glycine + succinyl-CoA ⇌ CoA + CO(2) + 5-aminolevulinate  (intracellular)
   Genes: MetaCyc_GJ8D_619_MONOMER

64. MNXR19607_i, EC 1.2.4.2
   2 H(+) + a [2-oxoglutarate dehydrogenase E2 protein] N6-lipoyl-L-lysine + 2-oxoglutarate ⇌ a [2-oxoglutarate dehydrogenase E2 protein] N6-S-succinyldihydrolipoyl-L-lysine + CO(2)  (intracellular)

65. MNXR63852_i, EC 2.3.1.61
   H(+) + a [2-oxoglutarate dehydrogenase E2 protein] N6-dihydrolipoyl-L-lysine + succinyl-CoA ⇌ CoA + a [2-oxoglutarate dehydrogenase E2 protein] N6-S-succinyldihydrolipoyl-L-lysine  (intracellular)

66. MNXR37884_i, EC 2.3.1.41
   CO(2) + a 3-oxo-myristoyl-[acp] + holo-[acyl-carrier protein] ⇌ a dodecanoyl-[acp] + a malonyl-[acp]  (intracellular)

67. MNXR37883_i, EC 2.3.1.41
   CO(2) + a 3-oxo-dodecanoyl-[acp] + holo-[acyl-carrier protein] ⇌ a decanoyl-[acp] + a malonyl-[acp]  (intracellular)

68. MNXR23951_i, EC 1.3.1.9
   H(+) + NADH(2-) + a trans-Δ2-decenoyl-[acp] ⇌ a decanoyl-[acp] + NAD(+)  (intracellular)

69. MNXR22917_i, EC 1.8.1.4
   H(+) + NADH(2-) + a [2-oxoglutarate dehydrogenase E2 protein] N6-lipoyl-L-lysine ⇌ a [2-oxoglutarate dehydrogenase E2 protein] N6-dihydrolipoyl-L-lysine + NAD(+)  (intracellular)

70. MNXR23954_i, EC 1.3.1.9
   H(+) + NADH(2-) + a trans hexadecenoyl-[acp] ⇌ a palmitoyl-[acp] + NAD(+)  (intracellular)

71. MNXR38007_i, EC 2.3.1.51
   1-palmitoyl-sn-glycerol 3-phosphate + a palmitoyl-[acp] ⇌ dipalmitoyl phosphatidate + holo-[acyl-carrier protein]  (intracellular)

72. acyl-ACP:1-acyl-sn-glycerol-3-phosphate 2-O-acyltransferase, EC 2.3.1.51
   a 1,2-diacylglycerol-3-phosphate + holo-[acyl-carrier protein] ⇌ 1-acyl-sn-glycerol 3-phosphate + acyl-[acyl-carrier protein]  (intracellular)
   Genes: MetaCyc_GJ8D_1351_MONOMER
   KEGG R09381

73. MNXR63931_i, EC 2.3.1.51
   a 1,2-diacylglycerol-3-phosphate + holo-[acyl-carrier protein] ⇌ 1-acyl-sn-glycerol 3-phosphate + a 2,3,4-saturated fatty acyl-[acp]  (intracellular)

74. acyl-ACP:sn-glycerol-3-phosphate 1-O-acyltransferase, EC 2.3.1.15
   sn-glycerol 3-phosphate(2-) + acyl-[acyl-carrier protein] ⇌ 1-acyl-sn-glycerol 3-phosphate + holo-[acyl-carrier protein]  (intracellular)
   Genes: MetaCyc_GJ8D_209_MONOMER or MetaCyc_GJ8D_1530_MONOMER
   KEGG R09380

75. MNXR38093_i, EC 2.3.1.191
   H(+) + UDP-2,3-bis(3-hydroxytetradecanoyl)-D-glucosamine(2-) + holo-[acyl-carrier protein] ⇌ UDP-3-O-[(3R)-3-hydroxytetradecanoyl]-D-glucosamine(1-) + an (3R)-3-hydroxymyristoyl-[acp]  (intracellular)
   Genes: MetaCyc_GJ8D_204_MONOMER

76. MNXR23878_i, EC 1.1.1.100
   H(+) + NADPH + a 3-oxo-myristoyl-[acp] ⇌ NADP(+) + an (3R)-3-hydroxymyristoyl-[acp]  (intracellular)
   Genes: MetaCyc_GJ8D_581_MONOMER

77. MNXR23879_i, EC 4.2.1.59
   H2O + a trans tetradec-2-enoyl-[acp] ⇌ an (3R)-3-hydroxymyristoyl-[acp]  (intracellular)
   Genes: MetaCyc_GJ8D_1411_MONOMER

78. MNXR38095_i, EC 2.3.1.129
   UDP-N-acetyl-alpha-D-glucosamine(2-) + an (3R)-3-hydroxymyristoyl-[acp] ⇌ UDP-3-O-[(3R)-3-hydroxytetradecanoyl]-N-acetyl-alpha-D-glucosamine + holo-[acyl-carrier protein]  (intracellular)
   Genes: MetaCyc_GJ8D_1410_MONOMER

79. MNXR37887_i, EC 3.1.2.14
   H2O + a palmitoyl-[acp] ⇌ H(+) + palmitate + holo-[acyl-carrier protein]  (intracellular)

80. MNXR37882_i, EC 2.3.1.41
   CO(2) + a 3-oxo-decanoyl-[acp] + holo-[acyl-carrier protein] ⇌ an octanoyl-[acp] + a malonyl-[acp]  (intracellular)

81. MNXR23950_i, EC 1.3.1.9
   H(+) + NADH(2-) + a trans oct-2-enoyl-[acp] ⇌ an octanoyl-[acp] + NAD(+)  (intracellular)

82. MNXR23952_i, EC 1.3.1.9
   H(+) + NADH(2-) + a trans dodec-2-enoyl-[acp] ⇌ a dodecanoyl-[acp] + NAD(+)  (intracellular)

83. MNXR61625_i
   CoA + 2-oxoglutarate + NAD(+) ⇌ NADH(2-) + CO(2) + succinyl-CoA  (intracellular)

84. MNXR61480_i, EC 1.2.7.3
   CO(2) + 2 reduced ferredoxin + succinyl-CoA ⇌ CoA + 2 oxidized ferredoxin + 2-oxoglutarate  (intracellular)

85. 2-oxoglutarate:oxygen oxidoreductase (decarboxylating, ethylene-forming), EC 1.13.12.19
   2 H(+) + 2-oxoglutarate + dioxygen ⇌ 3 CO(2) + H2O + ethene  (intracellular)
   KEGG R09784

86. MNXR37881_i, EC 2.3.1.41
   CO(2) + a 3-oxo-octanoyl-[acp] + holo-[acyl-carrier protein] ⇌ a malonyl-[acp] + a hexanoyl-[acp]  (intracellular)

87. MNXR37880_i, EC 2.3.1.41
   CO(2) + a 3-oxo-hexanoyl-[acp] + holo-[acyl-carrier protein] ⇌ a butyryl-[acp] + a malonyl-[acp]  (intracellular)

88. MNXR23948_i, EC 1.3.1.9
   H(+) + NADH(2-) + a crotonyl-[acp] ⇌ a butyryl-[acp] + NAD(+)  (intracellular)

89. MNXR23949_i, EC 1.3.1.9
   H(+) + NADH(2-) + a trans hex-2-enoyl-[acp] ⇌ a hexanoyl-[acp] + NAD(+)  (intracellular)

90. MNXR23378_i, EC 1.8.1.4
   H(+) + NADH(2-) + a [glycine-cleavage complex H protein] N6-lipoyl-L-lysine ⇌ a [glycine-cleavage complex H protein] N6-dihydrolipoyl-L-lysine + NAD(+)  (intracellular)

91. MNXR20390_i, EC 2.1.2.10
   a [glycine-cleavage complex H protein] N6-aminomethyldihydrolipoyl-L-lysine + (6S)-5,6,7,8-tetrahydrofolate ⇌ a [glycine-cleavage complex H protein] N6-dihydrolipoyl-L-lysine + NH4(+) + (6R)-5,10-methylenetetrahydrofolate  (intracellular)

92. R09093
   (6R)-5,10-methylenetetrahydrofolate + H2O ⇌ formaldehyde + (6S)-5,6,7,8-tetrahydrofolate  (intracellular)
   KEGG R09093

93. methanol:hydrogen-peroxide oxidoreductase, EC 1.11.1.21, 1.11.1.6, 1.11.1.7
   2 H2O + formaldehyde ⇌ methanol + hydrogen peroxide  (intracellular)
   Genes: HPP12_0492 or HPP12_0875
   KEGG R00602

94. MNXR24757_i, EC 1.5.8.3
   H2O + an oxidized electron-transfer flavoprotein + sarcosine ⇌ a reduced electron-transfer flavoprotein + glycine + formaldehyde  (intracellular)

95. MNXR63891_i, EC 4.1.2.5
   2-amino-3-hydroxybutanoic acid ⇌ glycine + acetaldehyde  (intracellular)
   Genes: MetaCyc_GJ8D_190_MONOMER

96. MNXR1047_i, EC 1.11.1.6
   2 H2O + acetaldehyde ⇌ hydrogen peroxide + ethanol  (intracellular)
   Genes: MetaCyc_GJ8D_891_MONOMER

97. fluoroacetaldehyde:L-threonine aldehydetransferase, EC 2.2.1.8
   4-fluoro-L-threonine zwitterion + acetaldehyde ⇌ L-threonine zwitterion + fluoroacetaldehyde  (intracellular)
   KEGG R07247

98. fluoroacetaldehyde:NAD+ oxidoreductase, EC 1.2.1.69
   H2O + fluoroacetaldehyde + NAD(+) ⇌ 2 H(+) + NADH(2-) + fluoroacetate  (intracellular)
   KEGG R07156

99. MNXR21503_i
   H(+) + NADH(2-) + 3-dehydrocholate ⇌ isocholate + NAD(+)  (intracellular)

100. MNXR21502_i, EC 1.1.1.-
   H(+) + NADH(2-) + 3-dehydrocholate ⇌ cholate + NAD(+)  (intracellular)

101. 3alpha,7alpha,12alpha-trihydroxy-5beta-cholanate:NADP+ 12-oxidoreductase, EC 1.1.1.176
   H(+) + 3alpha,7alpha-dihydroxy-12-oxo-5beta-cholanate + NADPH ⇌ cholate + NADP(+)  (intracellular)
   KEGG R02793

102. 3alpha,7alpha,12alpha-Trihydroxy-5beta-cholanate:NAD+ 7-oxidoreductase, EC 1.1.1.159
   H(+) + NADH(2-) + 3alpha,12alpha-dihydroxy-7-oxo-5beta-cholanate ⇌ cholate + NAD(+)  (intracellular)
   Genes: MetaCyc_GJ8D_442_MONOMER
   KEGG R02792

103. 4-(phosphonooxy)threonine:NAD oxidoreductase, EC 1.1.1.262
   NADH(2-) + 3-ammonio-2-oxopropyl phosphate(1-) + CO(2) ⇌ 4-(phosphonooxy)-L-threonine + NAD(+)  (intracellular)
   Genes: MetaCyc_GJ8D_1618_MONOMER
   KEGG R05837

104. MNXR62107_i, EC 1.8.1.-
   H2O + NAD(+) + a primary alcohol ⇌ H(+) + NADH(2-) + alkyl hydroperoxide  (intracellular)
   Genes: MetaCyc_GJ8D_1598_MONOMER

105. MNXR63926_i, EC 1.11.1.15
   thioredoxin + alkyl hydroperoxide ⇌ thioredoxin disulfide + H2O + a primary alcohol  (intracellular)
   Genes: MetaCyc_GJ8D_1058_MONOMER

106. phosphate-monoester phosphohydrolase, EC 3.1.3.1, 3.1.3.2
   a primary alcohol + phosphate ⇌ phosphate monoester (0) + H2O  (intracellular)
   Genes: MetaCyc_GJ8D_1291_MONOMER
   KEGG R00626

107. Glycerophosphodiester glycerophosphohydrolase, EC 3.1.4.46
   H2O + glycerol 1-phosphodiester ⇌ H(+) + sn-glycerol 3-phosphate(2-) + a primary alcohol  (intracellular)
   KEGG R00857

108. MNXR55516_i, EC 1.1.5.3, 1.1.99.5
   Ubiquinone-8 + sn-glycerol 3-phosphate(2-) ⇌ ubiquinol-8 + glycerone phosphate  (intracellular)
   Genes: MetaCyc_GJ8D_693_MONOMER

109. MNXR21689_i
   fluoroacetaldehyde + glycerone phosphate ⇌ 5-fluoro-5-deoxy-d-ribulose-1-phosphate  (intracellular)

110. MNXR21688_i, EC 5.3.1.-
   5-fluoro-5-deoxy-D-ribose-1-phosphate ⇌ 5-fluoro-5-deoxy-d-ribulose-1-phosphate  (intracellular)

111. RXN-13805
   hexadecanedioyl-CoA: C37H60N7O19P3S + sn-glycerol 3-phosphate(2-) ⇌ CoA + 1-C16:0-DCA-2-LPA: C19H35O9P  (intracellular)
   Genes: MetaCyc_GJ8D_209_MONOMER or MetaCyc_GJ8D_1530_MONOMER

112. MNXR63856_i
   sn-glycerol 1-phosphate(2-) + a diacylglycerol prolipoprotein ⇌ a prolipoprotein + sn-glycerol 3-phosphate(2-)  (intracellular)
   Genes: MetaCyc_GJ8D_973_MONOMER

113. O3-acetyl-L-serine:thiosulfate 2-amino-2-carboxyethyltransferase (reducing, L-cysteine-forming), EC 2.5.1.47, 2.5.1.49, 4.2.99.8
   H(+) + thioredoxin + trioxidosulfanidosulfate(1-) + O-acetyl-L-serine zwitterion ⇌ thioredoxin disulfide + acetate + L-cysteine zwitterion + HSO(3)(-)  (intracellular)
   Genes: HPP12_0109
   KEGG R04859

114. citrate oxaloacetate-lyase (forming acetate from the pro-S carboxymethyl group of citrate), EC 4.1.3.6
   citrate ⇌ acetate + oxaloacetate  (intracellular)
   Genes: HPP12_0022
   KEGG R00362

115. O3-Acetyl-L-serine acetate-lyase (adding hydrogen sulfide), EC 2.5.1.47
   2 H(+) + acetate + L-selenocysteine zwitterion ⇌ H(+) + O-acetyl-L-serine zwitterion + hydrogen selenide  (intracellular)
   Genes: MetaCyc_GJ8D_116_MONOMER or MetaCyc_GJ8D_1534_MONOMER
   KEGG R03601

116. MNXR37177_i, EC 1.1.5.4
   a quinone + (S)-malate ⇌ a quinol + oxaloacetate  (intracellular)
   Genes: MetaCyc_GJ8D_95_MONOMER

117. MNXR52452_i, EC 1.1.5.4
   a menaquinol + oxaloacetate ⇌ a menaquinone + (S)-malate  (intracellular)

118. MNXR52112_i, EC 1.3.5.4
   succinate(2-) + a menaquinone ⇌ a menaquinol + fumarate(2-)  (intracellular)
   Genes: MetaCyc_GJ8D_199_MONOMER or MetaCyc_GJ8D_200_MONOMER or MetaCyc_GJ8D_201_MONOMER

119. MNXR63934_i, EC 1.3.5.3
   protoporphyrinogen(2-) + 3 a menaquinone ⇌ 3 a menaquinol + Protoporphyrin  (intracellular)

120. MNXR61451_i, EC 1.12.5.1
   H2 + a menaquinone ⇌ a menaquinol  (intracellular)
   Genes: MetaCyc_GJ8D_657_MONOMER or MetaCyc_GJ8D_658_MONOMER or MetaCyc_GJ8D_659_MONOMER or MetaCyc_GJ8D_660_MONOMER

121. MNXR52433_i, EC 1.7.2.3
   H2O + trimethylamine + a menaquinone ⇌ H(+) + a menaquinol + trimethylamine N-oxide  (intracellular)
   Genes: MetaCyc_GJ8D_1041_MONOMER

122. MNXR49832_i, EC 2.8.1.7
   L-cysteine zwitterion + a [ThiI sulfur-carrier protein]-L-cysteine ⇌ a [ThiI sulfur-carrier protein]-S-sulfanylcysteine + L-alanine zwitterion  (intracellular)
   Genes: MetaCyc_GJ8D_228_MONOMER

123. MNXR24016_i
   a ThiI sulfur-carrier protein + AMP + a thiocarboxy-adenylated-[ThiS-Protein] ⇌ a [ThiI sulfur-carrier protein]-S-sulfanylcysteine + a carboxy-adenylated-[ThiS sulfur-carrier protein]  (intracellular)

124. MNXR22265_i
   AMP + an L-cysteine desulfurase + a thiocarboxy-adenylated-[ThiS-Protein] ⇌ an [L-cysteine desulfurase]-S-sulfanyl-L-cysteine + a carboxy-adenylated-[ThiS sulfur-carrier protein]  (intracellular)

125. MNXR49618_i
   an L-cysteine desulfurase + S-sulfanyl-[acceptor] ⇌ an [L-cysteine desulfurase]-S-sulfanyl-L-cysteine + a sulfur acceptor  (intracellular)
   Genes: MetaCyc_GJ8D_228_MONOMER

126. MNXR24160_i, EC 2.8.1.7
   L-cysteine zwitterion + an L-cysteine desulfurase ⇌ L-alanine zwitterion + an [L-cysteine desulfurase]-S-sulfanyl-L-cysteine  (intracellular)
   Genes: MetaCyc_GJ8D_228_MONOMER

127. MNXR62633_i, EC 2.8.1.7
   H(+) + L-cysteine zwitterion + a sulfur acceptor ⇌ L-alanine zwitterion + S-sulfanyl-[acceptor]  (intracellular)
   Genes: MetaCyc_GJ8D_228_MONOMER

128. MNXR49860_i, EC 2.8.1.-
   H(+) + S-adenosyl-L-homocysteine + 5'-deoxyadenosine + L-methionine zwitterion + an unsulfurated sulfur acceptor + 2-methylthio-N-6-isopentyl adenosine-37 tRNA ⇌ 2 S-adenosyl-L-methionine + N-6-isopentyl adenosine-37 tRNA + S-sulfanyl-[acceptor]  (intracellular)
   Genes: MetaCyc_GJ8D_277_MONOMER

129. MNXR49040_i, EC 2.8.1.6
   H(+) + biotin + 2 5'-deoxyadenosine + 2 L-methionine zwitterion + an unsulfurated sulfur acceptor ⇌ dethiobiotin(1-) + 2 S-adenosyl-L-methionine + S-sulfanyl-[acceptor]  (intracellular)
   Genes: MetaCyc_GJ8D_1419_MONOMER

130. MNXR24277_i
   S-adenosyl-L-homocysteine + a methylated ribosomal protein L11 ⇌ S-adenosyl-L-methionine + a non-methylated ribosomal protein L11  (intracellular)
   Genes: MetaCyc_GJ8D_388_MONOMER

131. MNXR24845_i, EC 2.1.1.33
   S-adenosyl-L-homocysteine + N7-methylguanine46 in tRNA ⇌ guanine46 in tRNA + S-adenosyl-L-methionine  (intracellular)
   Genes: MetaCyc_GJ8D_772_MONOMER

132. MNXR62389_i, EC 2.1.1.197
   S-adenosyl-L-homocysteine + malonyl-CoA methyl ester ⇌ S-adenosyl-L-methionine + malonyl-CoA  (intracellular)

133. MNXR62017_i, EC 2.3.1.39
   H(+) + holo-[acyl-carrier protein] + malonyl-CoA ⇌ CoA + a malonyl-[acp]  (intracellular)
   Genes: MetaCyc_GJ8D_99_MONOMER

134. MNXR37931_i
   a cis-Δ3-decenoyl-[acp] + a malonyl-[acp] ⇌ a 3-oxo-cis-Δ5-dodecenoyl-[acp] + CO(2) + holo-[acyl-carrier protein]  (intracellular)

135. MNXR24130_i, EC 1.1.1.100
   H(+) + a 3-oxo-cis-Δ5-dodecenoyl-[acp] + NADPH ⇌ a 3R-hydroxy cis Δ5-dodecenoyl-[acp] + NADP(+)  (intracellular)
   Genes: MetaCyc_GJ8D_581_MONOMER

136. MNXR24131_i, EC 4.2.1.59
   a trans-Δ3-cis-Δ5-dodecenoyl-[acp] + H2O ⇌ a 3R-hydroxy cis Δ5-dodecenoyl-[acp]  (intracellular)

137. MNXR24132_i, EC 1.3.1.10
   H(+) + a trans-Δ3-cis-Δ5-dodecenoyl-[acp] + NADPH ⇌ a cis-Δ5-dodecenoyl-[acp] + NADP(+)  (intracellular)

138. MNXR37315_i, EC 2.3.1.41
   a 3-oxo-cis-Δ7-tetradecenoyl-[acp] + CO(2) + holo-[acyl-carrier protein] ⇌ a cis-Δ5-dodecenoyl-[acp] + a malonyl-[acp]  (intracellular)

139. MNXR37316_i, EC 2.3.1.41
   a 3-oxo-cis-Δ9-hexadecenoyl-[acp] + CO(2) + holo-[acyl-carrier protein] ⇌ a cis-Δ7-tetradecenoyl-[acp] + a malonyl-[acp]  (intracellular)